36834.9 (emmamglass/ProbioticsAndWomensHealth): Glycerophospholipid metabolism
Organism: Clostridium celatum
11 reactions and 16 genes.
The model file names no subsystems; reactions are grouped by the subsystem or pathway that their identifiers have in BiGG, VMH, KEGG or MetaCyc, so a group may be only a fragment of its pathway.
Gene identifiers with a prefix, such as lwl:FHG68_12300, appear to be sequence matches in KEGG and can belong to other species.

1. Phsophatidyl-L-serine carboxy-lyase, EC 4.1.1.65
   ps_BS + H+ <-> Phosphatidylethanolamine + CO2  (cytosol)
   Genes: lwl:FHG68_12300 or cia:BEN51_00200 or lbl:LBL_1850

2. Glycerophosphodiester phosphodiesterase (Glycerophosphoethanolamine), EC 3.1.4.2, 3.1.4.46
   Glycerophosphoethanolamine + H2O -> Aminoethanol + H+ + Glycerol-3-phosphate  (cytosol)
   Genes: bon:A361_18640 or clt:CM240_1740

3. 1.1.1.8-RXN, EC 1.1.1.94
   Glycerol-3-phosphate + NAD <-> NADH + H+ + Glycerone-phosphate  (cytosol)
   Genes: cchv:BTM20_06510

4. Glycerol-3-Phosphate Dehydrogenase (Nad(P)+)-(Nadp), EC 1.1.1.94
   NADP + Glycerol-3-phosphate <-> NADPH + H+ + Glycerone-phosphate  (cytosol)
   Genes: cchv:BTM20_06510

5. RXN-6841, EC 1.1.5.3, 1.1.99.5
   FAD + Glycerol-3-phosphate <-> Glycerone-phosphate + FADH2  (cytosol)
   Genes: cdrk:B9W14_22220 or thb:N186_07405

6. CTP:sn-glycerol-3-phosphate cytidylyltransferase, EC 2.7.7.39
   CTP + Glycerol-3-phosphate <-> CDPglycerol + PPi  (cytosol)
   Genes: hsd:SD1D_2044

7. CDPdiacylglycerol:sn-glycerol-3-phosphate 3-phosphatidyltransferase, EC 2.7.8.5
   CDP-diacylglycerol + Glycerol-3-phosphate <-> CMP + H+ + Phosphatidylglycerophosphate  (cytosol)
   Genes: csep:CP523_00605

8. Phosphatidylglycerophosphate phosphohydrolase, EC 3.1.3.27
   Phosphatidylglycerophosphate + H2O <-> Phosphate + Phosphatidylglycerol  (cytosol)
   Genes: pvo:PVOR_22114

9. cardiolipin synthase, EC 2.7.8.-
   2 Phosphatidylglycerol <-> Glycerol + Cardiolipin  (cytosol)
   Genes: anr:Ana3638_18280 or xph:XppCFBP6546_13635 or cchv:BTM20_04020 or tsg:HLK68_04975

10. Sn-Glycero-3-Phosphocholine Glycerophosphohydrolase, EC 3.1.4.2, 3.1.4.46
   Glycerophosphocholine + H2O -> Choline + H+ + Glycerol-3-phosphate  (cytosol)
   Genes: bon:A361_18640 or clt:CM240_1740

11. CTP:phosphatidate cytidyltransferase, EC 2.7.7.41
   CTP + 1,2-diacyl-sn-glycerol 3-phosphate <-> PPi + CDP-diacylglycerol  (cytosol)
   Genes: csep:CP523_00720

Genes: lwl:FHG68_12300, cia:BEN51_00200, lbl:LBL_1850, anr:Ana3638_18280, xph:XppCFBP6546_13635, cchv:BTM20_04020, tsg:HLK68_04975, cchv:BTM20_06510, pvo:PVOR_22114, hsd:SD1D_2044, bon:A361_18640, clt:CM240_1740, csep:CP523_00605, cdrk:B9W14_22220, thb:N186_07405, csep:CP523_00720